Pantothenate and CoA biosynthesis - Leptotrichia sp. oral taxon 847
KEGG pathway lot00770
Organism: Leptotrichia sp. oral taxon 847 (Prokaryotes > Bacteria > Fusobacteriota > Leptotrichia)
The steps and any description are KEGG's general ones. This genome's genes are matched to them by orthology.
Only part of this genome's gene assignments is listed here.
Class: Metabolism > Metabolism of cofactors and vitamins

Reactions:
  Pantetheine 4'-phosphate <=> Dephospho-CoA. ATP + Pantetheine 4'-phosphate <=> Diphosphate + Dephospho-CoA (R03035, EC 2.7.7.3). Catalysed by pantetheine-phosphate adenylyltransferase: AXF11_01465.
  L-Valine <=> 3-Methyl-2-oxobutanoic acid. L-Valine + 2-Oxoglutarate <=> 3-Methyl-2-oxobutanoic acid + L-Glutamate (R01214, EC 2.6.1.42). Catalysed by branched-chain amino acid aminotransferase: AXF11_06265.
  Pantothenate => D-4'-Phosphopantothenate. ATP + Pantothenate <=> ADP + D-4'-Phosphopantothenate (R03018, EC 2.7.1.33). Catalysed by type III pantothenate kinase: AXF11_04780.
  CoA + Apo-[acyl-carrier protein] => Acyl-carrier protein + Adenosine 3',5'-bisphosphate. CoA + Apo-[acyl-carrier protein] <=> Adenosine 3',5'-bisphosphate + Acyl-carrier protein (R01625, EC 2.7.8.7). Catalysed by holo-[acyl-carrier protein] synthase: AXF11_06490.
  Acyl-carrier protein => Pantetheine 4'-phosphate + Apo-[acyl-carrier protein]. Acyl-carrier protein + H2O <=> Pantetheine 4'-phosphate + Apo-[acyl-carrier protein] (R01623, EC 3.1.4.14). Catalysed by acyl carrier protein phosphodiesterase: AXF11_04700.
  Pyruvate => (S)-2-Acetolactate. (S)-2-Acetolactate + CO2 <=> 2 Pyruvate (R00226, EC 2.2.1.6). Catalysed by acetolactate synthase I/II/III large subunit: AXF11_02190; acetolactate synthase I/III small subunit: AXF11_02185.
  (S)-2-Acetolactate => (R)-2,3-Dihydroxy-3-methylbutanoate. (R)-2,3-Dihydroxy-3-methylbutanoate + NADP+ <=> (S)-2-Acetolactate + NADPH + H+ (R04439, EC 1.1.1.86). Catalysed by ketol-acid reductoisomerase: AXF11_02045.
  (R)-2,3-Dihydroxy-3-methylbutanoate => 3-Methyl-2-oxobutanoic acid. (R)-2,3-Dihydroxy-3-methylbutanoate <=> 3-Methyl-2-oxobutanoic acid + H2O (R04441, EC 4.2.1.9). Catalysed by dihydroxy-acid dehydratase: AXF11_02205.
  Pantetheine => Pantetheine 4'-phosphate. ATP + Pantetheine <=> ADP + Pantetheine 4'-phosphate (R02971, EC 2.7.1.33). Catalysed by type III pantothenate kinase: AXF11_04780.
  N-((R)-Pantothenoyl)-L-cysteine => (R)-4'-Phosphopantothenoyl-L-cysteine. ATP + N-((R)-Pantothenoyl)-L-cysteine <=> ADP + (R)-4'-Phosphopantothenoyl-L-cysteine (R04391, EC 2.7.1.33). Catalysed by type III pantothenate kinase: AXF11_04780.

Modules complete in this genome:
  Valine/isoleucine biosynthesis, pyruvate => valine / 2-oxobutanoate => isoleucine (M00019)
